Pathway: RNA polymerase - Corynebacterium diphtheriae 241
KEGG pathway cdp03020
Organism: Corynebacterium diphtheriae 241 (Prokaryotes > Bacteria > Actinomycetota > Corynebacterium)
Genes are placed on KEGG's reference pathway by orthology. The organism may not use every step.
Class: Genetic Information Processing > Transcription

Genes
rpoB (CD241_0382): DNA-directed RNA polymerase subunit beta [K03043; EC 2.7.7.6]
rpoC (CD241_0383): DNA-directed RNA polymerase subunit beta' [K03046; EC 2.7.7.6]
rpoA (CD241_0486): DNA-directed RNA polymerase subunit alpha [K03040; EC 2.7.7.6]
rpoZ (CD241_1257): DNA-directed RNA polymerase subunit omega [K03060; EC 2.7.7.6]
